# Cardiolipin Biosynthesis CL(16:0/18:1(9Z)/22:6(4Z,7Z,10Z,13Z,16Z,19Z)/16:1(9Z)) (SMP0280678)

Organism: Mus musculus
Category: Metabolite Pathway / Metabolic

## Reactions among these elements
1. Dihydroxyacetone phosphate + NADH => Glycerol 3-phosphate + NAD; enzyme: Glycerol-3-phosphate dehydrogenase [NAD(+)], cytoplasmic (Gpd1)
2. LysoPA(16:0/0:0) + Oleoyl-CoA => PA(16:0/18:1(9Z)) + Coenzyme A; enzyme: 1-Acyl-sn-glycerol-3-phosphate acyltransferase epsilon (Agpat5)
3. Cytidine triphosphate + PA(16:0/18:1(9Z)) => Pyrophosphate + CDP-DG(16:0/18:1(9Z)); enzyme: Phosphatidate cytidylyltransferase 2 (Cds2)
4. CDP-DG(16:0/18:1(9Z)) + Glycerol 3-phosphate => PGP(16:0/18:1(9Z)) + Cytidine monophosphate; enzyme: CDP-diacylglycerol--glycerol-3-phosphate 3-phosphatidyltransferase, mitochondrial (Pgs1)

## Proteins
Glycerol-3-phosphate dehydrogenase [NAD(+)], cytoplasmic (Gpd1, P13707); Glycerol-3-phosphate dehydrogenase [NAD(+)], cytoplasmic (Gpd1, Q5DTS5); 1-Acyl-sn-glycerol-3-phosphate acyltransferase epsilon (Agpat5, Q9D1E8); 1-acyl-sn-glycerol-3-phosphate acyltransferase epsilon (Agpat5, Q8CGN6); Phosphatidate cytidylyltransferase 2 (Cds2, Q99L43); Phosphatidate cytidylyltransferase 2 (Cds2, Q6NSU1); CDP-diacylglycerol--glycerol-3-phosphate 3-phosphatidyltransferase, mitochondrial (Pgs1, Q8BHF7); CDP-diacylglycerol--glycerol-3-phosphate 3-phosphatidyltransferase, mitochondrial (Pgs1, Q8R4R7); Phosphatidylglycerophosphatase and protein-tyrosine phosphatase 1 (Ptpmt1, Q66GT5); Phosphatidylglycerophosphatase and protein-tyrosine phosphatase 1 (Ptpmt1, Q9D622); Glycerol-3-phosphate acyltransferase; Cardiolipin synthase

## Genes in the diagram
Gpam, Crls1

## Metabolites
CDP-DG(16:0/18:1(9Z)); CDP-DG(22:6(4Z,7Z,10Z,13Z,16Z,19Z)/16:1(9Z)); Coenzyme A; Cytidine monophosphate; Cytidine triphosphate; Dihydroxyacetone phosphate; Glycerol 3-phosphate; Hydrogen Ion; LysoPA(16:0/0:0); NAD; NADH; Oleoyl-CoA; PA(16:0/18:1(9Z)); PG(16:0/16:0); PGP(16:0/18:1(9Z)); Phosphate; Pyrophosphate; Water

## Description
Cardiolipin (CL) is an important component of the inner mitochondrial membrane where it constitutes about 20% of the total lipid composition. It is essential for the optimal function of numerous enzymes that are involved in mitochondrial energy metabolism (Wikipedia). Cardiolipin biosynthesis occurs mainly in the mitochondria, but there also exists an alternative synthesis route for CDP-diacylglycerol that takes place in the endoplasmic reticulum. This second route may supplement this pathway. All membrane-localized enzymes are coloured dark green in the image. First, dihydroxyacetone phosphate (or glycerone phosphate) from glycolysis is used by the cytosolic enzyme glycerol-3-phosphate dehydrogenase [NAD(+)] to synthesize sn-glycerol 3-phosphate. Second, the mitochondrial outer membrane enzyme glycerol-3-phosphate acyltransferase esterifies an acyl-group to the sn-1 position of sn-glycerol 3-phosphate to form 1-acyl-sn-glycerol 3-phosphate (lysophosphatidic acid or LPA). Third, the enzyme 1-acyl-sn-glycerol-3-phosphate acyltransferase converts LPA into phosphatidic acid (PA or 1,2-diacyl-sn-glycerol 3-phosphate) by esterifying an acyl-group to the sn-2 position of the glycerol backbone. PA is then transferred to the inner mitochondrial membrane to continue cardiolipin synthesis. Fourth, magnesium-dependent phosphatidate cytidylyltransferase catalyzes the conversion of PA into CDP-diacylglycerol. Fifth, CDP-diacylglycerol--glycerol-3-phosphate 3-phosphatidyltransferase synthesizes phosphatidylglycerophosphate (PGP). Sixth, phosphatidylglycerophosphatase and protein-tyrosine phosphatase dephosphorylates PGP to form phosphatidylglycerol (PG). Last, cardiolipin synthase catalyzes the synthesis of cardiolipin by transferring a phosphatidyl group from a second CDP-diacylglycerol to PG. It requires a divalent metal cation cofactor.

## References
PMID 3027100, PMID 3755721, PMID 3015943, PMID 1721057, PMID 16682971, PMID 16141072